Valine, leucine and isoleucine biosynthesis in an organism or community that the file does not name
Subsystem of model_delbrueckii_curado (saranicolesousa/S4WC), a genome-scale metabolic model of an organism or community that the file does not name. It holds 6 reactions and 6 genes.
The model file names no subsystems; reactions are grouped by the subsystem or pathway that their identifiers have in BiGG, VMH, KEGG or MetaCyc, so a group may be only a fragment of its pathway.

1. (2R,3S)-3-isopropylmalate:NAD+ oxidoreductase (1.1.1.85)
   3-carboxy-2-hydroxy-4-methylpentanoate + NAD(1-) -> 3-carboxy-4-methyl-2-oxopentanoate + H+ + NADH(2-)  (cytosol)
   Genes: CCE90729

2. pyruvate:2-oxobutanoate acetaldehydetransferase (decarboxylating) (2.2.1.6)
   2-oxobutanoate + H+ + pyruvate -> (S)-2-acetyl-2-hydroxybutanoate + CO2  (mitochondrion)
   Genes: CCE89548

3. 2-Isopropylmalate hydro-lyase (4.2.1.33)
   3-carboxy-3-hydroxy-4-methylpentanoate <-> 2-isopropylmaleate(2-) + H2O + H+  (cytosol)
   Genes: CCE93050

4. (R)-2.3-Dihydroxy-3-methylbutanoate hydro-lyase (4.2.1.9)
   (R)-2,3-dihydroxy-3-methylbutanoate -> 3-methyl-2-oxobutanoate + H2O  (mitochondrion)
   Genes: CCE92734

5. acetyl-CoA:3-methyl-2-oxobutanoate C-acetyltransferase (thioester-hydrolysing. carboxymethyl-forming);3-Carboxy-3-hydroxy-4-methylpentanoate 3-methyl-2-oxobutanoate-lyase (CoA-acetylating) (2.3.3.13)
   3-methyl-2-oxobutanoate + acetyl-CoA(4-) + H2O -> 3-Carboxy-3-hydroxy-4-methylpentanoate + coenzyme A(4-)  (mitochondrion)
   Genes: CCE90712 or CCE91010

6. (R)-2.3-Dihydroxy-3-methylpentanoate hydro-lyase (4.2.1.9)
   (2R,3R)-2,3-dihydroxy-3-methylpentanoate -> (S)-3-methyl-2-oxopentanoate + H2O  (mitochondrion)
   Genes: CCE92734